# Cardiolipin Biosynthesis CL(i-15:0/i-16:0/20:0/24:0) (PW545473)

Organism: Mus musculus
Category: Metabolic
Propagated by homology from PW465533

## Summary
Cardiolipin (CL) is an important component of the inner mitochondrial membrane where it constitutes about 20% of the total lipid composition. It is essential for the optimal function of numerous enzymes that are involved in mitochondrial energy metabolism (Wikipedia). Cardiolipin biosynthesis occurs mainly in the mitochondria, but there also exists an alternative synthesis route for CDP-diacylglycerol that takes place in the endoplasmic reticulum. This second route may supplement this pathway. All membrane-localized enzymes are coloured dark green in the image. First, dihydroxyacetone phosphate (or glycerone phosphate) from glycolysis is used by the cytosolic enzyme glycerol-3-phosphate dehydrogenase [NAD(+)] to synthesize sn-glycerol 3-phosphate. Second, the mitochondrial outer membrane enzyme glycerol-3-phosphate acyltransferase esterifies an acyl-group to the sn-1 position of sn-glycerol 3-phosphate to form 1-acyl-sn-glycerol 3-phosphate (lysophosphatidic acid or LPA). Third, the enzyme 1-acyl-sn-glycerol-3-phosphate acyltransferase converts LPA into phosphatidic acid (PA or 1,2-diacyl-sn-glycerol 3-phosphate) by esterifying an acyl-group to the sn-2 position of the glycerol backbone. PA is then transferred to the inner mitochondrial membrane to continue cardiolipin synthesis. Fourth, magnesium-dependent phosphatidate cytidylyltransferase catalyzes the conversion of PA into CDP-diacylglycerol. Fifth, CDP-diacylglycerol--glycerol-3-phosphate 3-phosphatidyltransferase synthesizes phosphatidylglycerophosphate (PGP). Sixth, phosphatidylglycerophosphatase and protein-tyrosine phosphatase dephosphorylates PGP to form phosphatidylglycerol (PG). Last, cardiolipin synthase catalyzes the synthesis of cardiolipin by transferring a phosphatidyl group from a second CDP-diacylglycerol to PG. It requires a divalent metal cation cofactor.

## Reactions among these elements
1. Dihydroxyacetone phosphate + NADH => Glycerol 3-phosphate + NAD; catalysed by Glycerol-3-phosphate dehydrogenase [NAD(+)], cytoplasmic (Gpd1)
2. Isopentadecanoyl-CoA + Glycerol 3-phosphate => Coenzyme A + LysoPA(i-15:0/0:0); catalysed by Glycerol-3-phosphate acyltransferase

## Proteins
Glycerol-3-phosphate dehydrogenase [NAD(+)], cytoplasmic (Gpd1, P13707); Glycerol-3-phosphate dehydrogenase [NAD(+)], cytoplasmic (Gpd1, Q5DTS5); 1-Acyl-sn-glycerol-3-phosphate acyltransferase epsilon (Agpat5, Q9D1E8); 1-acyl-sn-glycerol-3-phosphate acyltransferase epsilon (Agpat5, Q8CGN6); Phosphatidate cytidylyltransferase 2 (Cds2, Q99L43); Phosphatidate cytidylyltransferase 2 (Cds2, Q6NSU1); CDP-diacylglycerol--glycerol-3-phosphate 3-phosphatidyltransferase, mitochondrial (Pgs1, Q8BHF7); CDP-diacylglycerol--glycerol-3-phosphate 3-phosphatidyltransferase, mitochondrial (Pgs1, Q8R4R7); Phosphatidylglycerophosphatase and protein-tyrosine phosphatase 1 (Ptpmt1, Q66GT5); Phosphatidylglycerophosphatase and protein-tyrosine phosphatase 1 (Ptpmt1, Q9D622); Glycerol-3-phosphate acyltransferase; Cardiolipin synthase

## Genes in the diagram
Gpam, Crls1

## Metabolites
CDP-DG(20:0/24:0); CDP-DG(i-15:0/i-16:0); Coenzyme A; Cytidine monophosphate; Cytidine triphosphate; Dihydroxyacetone phosphate; Glycerol 3-phosphate; Hydrogen Ion; Isohexadecanoyl-CoA; Isopentadecanoyl-CoA; LysoPA(i-15:0/0:0); NAD; NADH; PG(16:0/16:0); Phosphate; Pyrophosphate; Water